Cardiolipin Biosynthesis CL(10:0/a-13:0/a-17:0/i-18:0) (SMP0179405)

Organism: Homo sapiens
Category: Metabolic

Reactions among these elements
1. Dihydroxyacetone phosphate + NADH => Glycerol 3-phosphate + NAD; catalyst: Glycerol-3-phosphate dehydrogenase [NAD(+)], cytoplasmic (GPD1)
2. Decanoyl-CoA + Glycerol 3-phosphate => Coenzyme A + LysoPA(10:0/0:0); catalyst: Glycerol-3-phosphate acyltransferase (GPAM), glycerol-3-phosphate acyltransferase
3. LysoPA(10:0/0:0) + Anteisotridecanoyl-CoA => Coenzyme A + PA(10:0/a-13:0); catalyst: 1-Acyl-sn-glycerol-3-phosphate acyltransferase epsilon

Proteins
Glycerol-3-phosphate dehydrogenase [NAD(+)], cytoplasmic (GPD1, P21695); 1-Acyl-sn-glycerol-3-phosphate acyltransferase epsilon (AGPAT5, Q9NUQ2); Phosphatidate cytidylyltransferase 2 (CDS2, O95674); CDP-diacylglycerol--glycerol-3-phosphate 3-phosphatidyltransferase, mitochondrial (PGS1, Q32NB8); Phosphatidylglycerophosphatase and protein-tyrosine phosphatase 1 (PTPMT1, Q8WUK0); Cardiolipin synthase (CRLS1, Q9UJA2)

Metabolites
Anteisotridecanoyl-CoA; CDP-DG(a-17:0/i-18:0); Cytidine monophosphate; Cytidine triphosphate; Decanoyl-CoA; Dihydroxyacetone phosphate; Glycerol 3-phosphate; LysoPA(10:0/0:0); NAD; NADH; PA(10:0/a-13:0); PG(16:0/16:0)

Description
Cardiolipin (CL) is an important component of the inner mitochondrial membrane where it constitutes about 20% of the total lipid composition. It is essential for the optimal function of numerous enzymes that are involved in mitochondrial energy metabolism (Wikipedia). Cardiolipin biosynthesis occurs mainly in the mitochondria, but there also exists an alternative synthesis route for CDP-diacylglycerol that takes place in the endoplasmic reticulum. This second route may supplement this pathway. All membrane-localized enzymes are coloured dark green in the image. First, dihydroxyacetone phosphate (or glycerone phosphate) from glycolysis is used by the cytosolic enzyme glycerol-3-phosphate dehydrogenase [NAD(+)] to synthesize sn-glycerol 3-phosphate. Second, the mitochondrial outer membrane enzyme glycerol-3-phosphate acyltransferase esterifies an acyl-group to the sn-1 position of sn-glycerol 3-phosphate to form 1-acyl-sn-glycerol 3-phosphate (lysophosphatidic acid or LPA). Third, the enzyme 1-acyl-sn-glycerol-3-phosphate acyltransferase converts LPA into phosphatidic acid (PA or 1,2-diacyl-sn-glycerol 3-phosphate) by esterifying an acyl-group to the sn-2 position of the glycerol backbone. PA is then transferred to the inner mitochondrial membrane to continue cardiolipin synthesis. Fourth, magnesium-dependent phosphatidate cytidylyltransferase catalyzes the conversion of PA into CDP-diacylglycerol. Fifth, CDP-diacylglycerol--glycerol-3-phosphate 3-phosphatidyltransferase synthesizes phosphatidylglycerophosphate (PGP). Sixth, phosphatidylglycerophosphatase and protein-tyrosine phosphatase dephosphorylates PGP to form phosphatidylglycerol (PG). Last, cardiolipin synthase catalyzes the synthesis of cardiolipin by transferring a phosphatidyl group from a second CDP-diacylglycerol to PG. It requires a divalent metal cation cofactor.

References
PMID 16678169, PMID 21173190, PMID 22409430, PMID 16460752, PMID 24549054, PMID 7772607, PMID 14702039, PMID 17974005